AGORA2 Klebsiella pneumoniae UHKPC 52: Respiration
Organism: Klebsiella pneumoniae UHKPC 52
29 reactions and 21 genes.
Reactions are grouped by the subsystem they have in other AGORA2 strains.

1. ATP synthase (four protons for one ATP), periplasmatic
   ADP [cytoplasm] + 4 H+ [periplasm] + phosphate [cytoplasm] -> ATP [cytoplasm] + H2O [cytoplasm] + 3 H+ [cytoplasm]

2. cytochrome oxidase bd (ubiquinol-8: 2 protons), periplasmatic
   2 H+ [cytoplasm] + 0.5 O2 [cytoplasm] + Ubiquinol-8 [cytoplasm] -> H2O [cytoplasm] + 2 H+ [periplasm] + Ubiquinone-8 [cytoplasm]

3. formate dehydrogenase (quinone-8: 2 protons), periplasmatic
   Formate [cytoplasm] + 3 H+ [cytoplasm] + Ubiquinone-8 [cytoplasm] -> CO2 [cytoplasm] + 2 H+ [periplasm] + Ubiquinol-8 [cytoplasm]

4. FMNH2-dependent monooxygenase, EC 1.14.14.5
   Reduced FMN + Isethionic acid + O2 -> FMN + glycolaldehyde + H2O + H+ + Sulfite  (cytoplasm)
   Genes: Y974_RS15605 or Y974_RS01465 or WP_002898293.1 or WP_004151832.1 or Y974_RS20705 or WP_002915347.1

5. FMNH2-dependent monooxygenase (methanesulfonate), EC 1.14.14.34, 1.14.14.5, 1.14.14.
   Reduced FMN + methanesulfonate + O2 -> formaldehyde + FMN + H2O + H+ + Sulfite  (cytoplasm)
   Genes: WP_002915347.1 or Y974_RS20705 or WP_002898293.1 or WP_004151832.1 or Y974_RS01465 or Y974_RS15605

6. FMNH2-dependent monooxygenase (ethanesulfonate)
   ethanesulfonate + Reduced FMN + O2 -> Acetaldehyde + FMN + H2O + H+ + Sulfite  (cytoplasm)
   Genes: Y974_RS01465 or Y974_RS15605 or WP_002898293.1 or Y974_RS20705 or WP_004151832.1 or WP_002915347.1

7. FMNH2-dependent monooxygenase (butanesulfonate), EC 1.14.14.5
   butanesulfonate + Reduced FMN + O2 -> Butanal + FMN + H2O + H+ + Sulfite  (cytoplasm)
   Genes: WP_002915347.1 or Y974_RS01465 or Y974_RS15605 or Y974_RS20705 or WP_002898293.1 or WP_004151832.1

8. FMN-dependent monooxygenase (hexanesulfonate)
   Reduced FMN + hexanesulfonate + O2 -> FMN + H2O + H+ + hexanal + Sulfite  (cytoplasm)
   Genes: Y974_RS01465 or Y974_RS15605 or WP_002898293.1 or Y974_RS20705 or WP_004151832.1 or WP_002915347.1

9. FMNH2-dependent monooxygenase (sulfoacetate)
   Reduced FMN + O2 + sulfoacetate -> FMN + glyoxylate + H2O + H+ + Sulfite  (cytoplasm)
   Genes: WP_002915347.1 or WP_002898293.1 or Y974_RS20705 or WP_004151832.1 or Y974_RS01465 or Y974_RS15605

10. Fe2 NAD oxidoreductase
   2 Fe2+ + H+ + NAD+ <-> 2 Fe3+ + NADH  (cytoplasm)
   Genes: Y974_RS02285

11. flavin reductase (NAD), EC 1.5.1.36, 1.5.1.41
   H+ + NADH + Riboflavin -> NAD+ + Reduced riboflavin  (cytoplasm)
   Genes: Y974_RS04400

12. frdo, EC 1.18.1.2
   Reduced ferredoxin + NADP+ -> Oxidized ferredoxin + H+ + NADPH  (cytoplasm)
   Genes: WP_002922904.1 or WP_002898475.1 or Y974_RS11085

13. hydrogenase (ubiquinone-8: 2 protons), periplasmatic
   Hydrogen [cytoplasm] + 2 H+ [cytoplasm] + Ubiquinone-8 [cytoplasm] -> 2 H+ [periplasm] + Ubiquinol-8 [cytoplasm]

14. NADH dehydrogenase (ubiquinone-8 ), EC 1.6.5.3
   H+ + NADH + Ubiquinone-8 -> NAD+ + Ubiquinol-8  (cytoplasm)
   Genes: WP_002900778.1 or Y974_RS25575

15. NADH dehydrogenase (ubiquinone-8 & 3.5 protons), periplasmatic
   4.5 H+ [cytoplasm] + NADH [cytoplasm] + Ubiquinone-8 [cytoplasm] -> 3.5 H+ [periplasm] + NAD+ [cytoplasm] + Ubiquinol-8 [cytoplasm]

16. Nitrate reductase (Ubiquinol-8), periplasmatic
   2 H+ [cytoplasm] + Nitrate [cytoplasm] + Ubiquinol-8 [cytoplasm] -> H2O [cytoplasm] + 2 H+ [periplasm] + Nitrite [cytoplasm] + Ubiquinone-8 [cytoplasm]

17. nitrite Reductase (NADH), EC 1.7.1.15
   5 H+ + 3 NADH + Nitrite -> 2 H2O + 3 NAD+ + Ammonium  (cytoplasm)
   Genes: Y974_RS12340 and (Y974_RS12345 or Y974_RS20165) and Y974_RS20170

18. Nitrite reductase (NADP), EC 1.7.1.4
   5 H+ + 3 NADPH + Nitrite -> 2 H2O + 3 NADP+ + Ammonium  (cytoplasm)
   Genes: Y974_RS12345 or Y974_RS20165 or Y974_RS12340

19. sn-glycerol 3-phosphate:quinone oxidoreductase
   Glycerol 3-phosphate + Chinone <-> Dihydroxyacetone phosphate + Hydroquinone  (cytoplasm)
   Genes: WP_002920554.1

20. cytochrome oxidase bd (menaquinol-8: 2 protons), periplasmatic
   2 H+ [cytoplasm] + Menaquinol 8 [cytoplasm] + 0.5 O2 [cytoplasm] -> H2O [cytoplasm] + 2 H+ [periplasm] + Menaquinone 8 [cytoplasm]

21. NADH dehydrogenase (menaquinone-8 & 0 protons), EC 1.6.5.3
   H+ + Menaquinone 8 + NADH -> Menaquinol 8 + NAD+  (cytoplasm)
   Genes: Y974_RS25575 or WP_002900778.1

22. Dimethyl sulfoxide reductase (Menaquinol 8), EC 1.8.5.3
   Dimethyl sulfoxide + Menaquinol 8 -> Dimethyl sulfide + H2O + Menaquinone 8  (cytoplasm)
   Genes: (Y974_RS0127940 or Y974_RS01660) and Y974_RS01670 and unknown gene

23. NADH dehydrogenase (menaquinone-8 & 2 protons), periplasmatic
   3 H+ [cytoplasm] + Menaquinone 8 [cytoplasm] + NADH [cytoplasm] -> 2 H+ [periplasm] + Menaquinol 8 [cytoplasm] + NAD+ [cytoplasm]

24. Nitrate reductase (Menaquinol-8), periplasmatic
   2 H+ [cytoplasm] + Menaquinol 8 [cytoplasm] + Nitrate [cytoplasm] -> H2O [cytoplasm] + 2 H+ [periplasm] + Menaquinone 8 [cytoplasm] + Nitrite [cytoplasm]

25. Trimethylamine N-oxide reductase (menaquinol 8), EC 1.6.6.9
   H+ + Menaquinol 8 + Trimethylamine N-oxide -> H2O + Menaquinone 8 + trimethylamine  (cytoplasm)
   Genes: Y974_RS01670 and unknown gene and (Y974_RS01660 or Y974_RS0127940)

26. Dimethyl sulfoxide reductase (Demethylmenaquinol 8), EC 1.8.5.3
   2-Demethylmenaquinol 8 + Dimethyl sulfoxide -> 2-Demethylmenaquinone 8 + Dimethyl sulfide + H2O  (cytoplasm)
   Genes: (Y974_RS01660 or Y974_RS0127940) and Y974_RS01670 and unknown gene

27. NADH dehydrogenase (demethylmenaquinone-8 & 2.8 protons), periplasmatic
   2-Demethylmenaquinone 8 [cytoplasm] + 3.8 H+ [cytoplasm] + NADH [cytoplasm] -> 2-Demethylmenaquinol 8 [cytoplasm] + 2.8 H+ [periplasm] + NAD+ [cytoplasm]

28. Trimethylamine N-oxide reductase (demethylmenaquinol 8), EC 1.6.6.9
   2-Demethylmenaquinol 8 + H+ + Trimethylamine N-oxide -> 2-Demethylmenaquinone 8 + H2O + trimethylamine  (cytoplasm)
   Genes: Y974_RS01670 and unknown gene and (Y974_RS01660 or Y974_RS0127940)

29. NADH dehydrogenase (demethylmenaquinone-8 & 0 protons), EC 1.6.5.3
   2-Demethylmenaquinone 8 + H+ + NADH -> 2-Demethylmenaquinol 8 + NAD+  (cytoplasm)
   Genes: Y974_RS25575 or WP_002900778.1

Genes: Y974_RS0127940, Y974_RS01660, Y974_RS01670, Y974_RS15605, Y974_RS01465, WP_002898293.1, WP_004151832.1, Y974_RS20705, WP_002915347.1, Y974_RS02285, Y974_RS04400, WP_002922904.1, WP_002898475.1, Y974_RS11085, Y974_RS25575, WP_002900778.1, Y974_RS12340, Y974_RS12345, Y974_RS20165, Y974_RS20170, WP_002920554.1